A KEGG organism pathway
Organism: Silene latifolia (white campion) (Eukaryotes > Plants > Eudicots > Pink family)
The steps and any description are KEGG's general ones. This genome's genes are matched to them by orthology.
Only part of this genome's gene assignments is listed here. (part 2 of 3)

[Further reactions]
Zymosterol <=> Fecosterol. S-Adenosyl-L-methionine + Zymosterol <=> S-Adenosyl-L-homocysteine + Fecosterol (R04427, EC 2.1.1.41). Catalysed by sterol 24-C-methyltransferase: 141643245.
(9Z,12Z,15Z)-Octadecatrienoic acid <=> 13(S)-HPOT. (9Z,12Z,15Z)-Octadecatrienoic acid + Oxygen <=> 13(S)-HPOT (R07869, EC 1.13.11.12). Catalysed by lipoxygenase: 141591709, 141599322, 141599324, 141627321, 141647628.
13(S)-HPOT <=> (9Z,15Z)-(13S)-12,13-Epoxyoctadeca-9,11,15-trienoic acid. 13(S)-HPOT <=> (9Z,15Z)-(13S)-12,13-Epoxyoctadeca-9,11,15-trienoic acid + H2O (R07863, EC 4.2.1.92). Catalysed by hydroperoxide dehydratase: 141604713, 141642632.
(9S,13S,15Z)-12-Oxophyto-10,15-dienoate <=> (9S,13S,15Z)-12-Oxo-10,11-dihydrophyto-15-enoate. (9S,13S,15Z)-12-Oxo-10,11-dihydrophyto-15-enoate + NADP+ <=> (9S,13S,15Z)-12-Oxophyto-10,15-dienoate + NADPH + H+ (R03401, EC 1.3.1.42). Catalysed by 12-oxophytodienoic acid reductase: 141605490, 141643270.
OPC8-CoA <=> trans-2-Enoyl-OPC8-CoA. OPC8-CoA + FAD <=> trans-2-Enoyl-OPC8-CoA + FADH2 (R07888, EC 1.3.3.6). Catalysed by acyl-CoA oxidase: 141592282.
OPC6-CoA <=> trans-2-Enoyl-OPC6-CoA. OPC6-CoA + FAD <=> trans-2-Enoyl-OPC6-CoA + FADH2 (R07892, EC 1.3.3.6). Catalysed by acyl-CoA oxidase: 141592282.
OPC4-CoA <=> trans-2-Enoyl-OPC4-CoA. OPC4-CoA + FAD <=> trans-2-Enoyl-OPC4-CoA + FADH2 (R07896, EC 1.3.3.6). Catalysed by acyl-CoA oxidase: 141592282.
p-Coumaroyl-CoA <=> 4-Coumaroylshikimate. p-Coumaroyl-CoA + Shikimate <=> CoA + 4-Coumaroylshikimate (R02416, EC 2.3.1.133). Catalysed by shikimate O-hydroxycinnamoyltransferase: 141589653, 141638550, 141641924, 141656086.
5-O-Caffeoylshikimic acid <=> Caffeoyl-CoA. 5-O-Caffeoylshikimic acid + CoA <=> Caffeoyl-CoA + Shikimate (R07433, EC 2.3.1.133). Catalysed by shikimate O-hydroxycinnamoyltransferase: 141589653, 141638550, 141641924, 141656086.
Coniferyl aldehyde <=> 5-Hydroxyconiferaldehyde. Coniferyl aldehyde + NADPH + H+ + Oxygen <=> 5-Hydroxyconiferaldehyde + NADP+ + H2O (R06572, EC 1.14.13.-). Catalysed by ferulate-5-hydroxylase: 141586904.
5-Hydroxyconiferaldehyde <=> Sinapoyl aldehyde. 5-Hydroxyconiferaldehyde + S-Adenosyl-L-methionine <=> Sinapoyl aldehyde + S-Adenosyl-L-homocysteine (R06576, EC 2.1.1.68). Catalysed by caffeic acid 3-O-methyltransferase / acetylserotonin O-methyltransferase / flavone 3'-O-methyltransferase: 141609336, 141610804, 141610809, 141613140, 141622039.
Geranylgeranyl diphosphate <=> ent-Copalyl diphosphate (R02068, EC 5.5.1.13). Catalysed by ent-copalyl diphosphate synthase: 141600289.
ent-Copalyl diphosphate <=> ent-Kaurene. ent-Copalyl diphosphate <=> ent-Kaurene + Diphosphate (R05092, EC 4.2.3.19). Catalysed by ent-kaurene synthase: 141599443.
Isopentenyl phosphate <=> Isopentenyl diphosphate. ATP + Isopentenyl phosphate <=> ADP + Isopentenyl diphosphate (R10093, EC 2.7.4.26). Catalysed by isopentenyl phosphate kinase: 141591735, 141632260.
1-(5-Phospho-D-ribosyl)-ATP <=> Phosphoribosyl-AMP. 1-(5-Phospho-D-ribosyl)-ATP + H2O <=> Phosphoribosyl-AMP + Diphosphate (R04035, EC 3.6.1.31). Catalysed by phosphoribosyl-AMP cyclohydrolase / phosphoribosyl-ATP pyrophosphohydrolase: 141601128.
Phosphoribosyl-AMP <=> 5-(5-Phospho-D-ribosylaminoformimino)-1-(5-phosphoribosyl)-imidazole-4-carboxamide. Phosphoribosyl-AMP + H2O <=> 5-(5-Phospho-D-ribosylaminoformimino)-1-(5-phosphoribosyl)-imidazole-4-carboxamide (R04037, EC 3.5.4.19). Catalysed by phosphoribosyl-AMP cyclohydrolase / phosphoribosyl-ATP pyrophosphohydrolase: 141601128.
N-(5'-Phospho-D-1'-ribulosylformimino)-5-amino-1-(5''-phospho-D-ribosyl)-4-imidazolecarboxamide <=> D-erythro-1-(Imidazol-4-yl)glycerol 3-phosphate. N-(5'-Phospho-D-1'-ribulosylformimino)-5-amino-1-(5''-phospho-D-ribosyl)-4-imidazolecarboxamide + L-Glutamine <=> D-erythro-1-(Imidazol-4-yl)glycerol 3-phosphate + 1-(5'-Phosphoribosyl)-5-amino-4-imidazolecarboxamide + L-Glutamate (R04558, EC 4.3.2.10). Catalysed by imidazole glycerol-phosphate synthase: 141606720.
3-(Imidazol-4-yl)-2-oxopropyl phosphate <=> L-Histidinol phosphate. L-Histidinol phosphate + 2-Oxoglutarate <=> 3-(Imidazol-4-yl)-2-oxopropyl phosphate + L-Glutamate (R03243, EC 2.6.1.9). Catalysed by histidinol-phosphate aminotransferase: 141586261.
L-Histidinol phosphate <=> L-Histidinol. L-Histidinol phosphate + H2O <=> L-Histidinol + Orthophosphate (R03013, EC 3.1.3.15). Catalysed by inositol-phosphate phosphatase / L-galactose 1-phosphate phosphatase / histidinol-phosphatase: 141599340, 141605259.
(+)-Pinoresinol <=> Lariciresinol. Lariciresinol + NADP+ <=> (+)-Pinoresinol + NADPH + H+ (R10225, EC 1.23.1.1). Catalysed by pinoresinol/lariciresinol reductase: 141587101.
Lariciresinol <=> Secoisolariciresinol. Secoisolariciresinol + NADP+ <=> Lariciresinol + NADPH + H+ (R10226, EC 1.23.1.2). Catalysed by pinoresinol/lariciresinol reductase: 141587101.
5-Amino-6-(1-D-ribitylamino)uracil + L-3,4-Dihydroxybutan-2-one 4-phosphate <=> 6,7-Dimethyl-8-(D-ribityl)lumazine. 5-Amino-6-(1-D-ribitylamino)uracil + L-3,4-Dihydroxybutan-2-one 4-phosphate <=> 6,7-Dimethyl-8-(D-ribityl)lumazine + 2 H2O + Orthophosphate (R04457, EC 2.5.1.78). Catalysed by 6,7-dimethyl-8-ribityllumazine synthase: 141618916.
6,7-Dimethyl-8-(D-ribityl)lumazine <=> Riboflavin. 2 6,7-Dimethyl-8-(D-ribityl)lumazine <=> Riboflavin + 5-Amino-6-(1-D-ribitylamino)uracil (R00066, EC 2.5.1.9). Catalysed by riboflavin synthase: 141610612.
Riboflavin <=> FMN. ATP + Riboflavin <=> ADP + FMN (R00549, EC 2.7.1.26). Catalysed by riboflavin kinase / FMN hydrolase: 141592961.
FMN <=> FAD. ATP + FMN <=> Diphosphate + FAD (R00161, EC 2.7.7.2). Catalysed by FAD synthetase: 141611060.
L-Tyrosine <=> 3,4-Dihydroxy-L-phenylalanine. L-Tyrosine + NADPH + Oxygen + H+ <=> 3,4-Dihydroxy-L-phenylalanine + NADP+ + H2O (R13031, EC 1.14.-.-). Catalysed by tyrosine hydroxylase / L-DOPA oxygenase: 141611400, 141613443.
3,4-Dihydroxy-L-phenylalanine <=> 2-Carboxy-2,3-dihydro-5,6-dihydroxyindole. 3,4-Dihydroxy-L-phenylalanine + NADPH + Oxygen + H+ <=> 2-Carboxy-2,3-dihydro-5,6-dihydroxyindole + NADP+ + 2 H2O (R13032, EC 1.14.-.-). Catalysed by tyrosine hydroxylase / L-DOPA oxygenase: 141611400, 141613443.
Betanin <=> Amaranthin. Betanin + UDP-glucuronate <=> Amaranthin + UDP (R08824, EC 2.4.1.-). Catalysed by amaranthin synthetase: 141587261, 141587263, 141595666, 141606522, 141629262, 141638256, 141638342, 141638395, 141638497, 141638508, 141642961, 141648108, 141648190, 141648262, 141652285, 141658982, 141658983, 141658984, 141658986.
(22S)-22-Hydroxycampest-4-en-3-one <=> 22alpha-Hydroxy-5alpha-campestan-3-one. (22S)-22-Hydroxycampest-4-en-3-one + NADPH + H+ <=> 22alpha-Hydroxy-5alpha-campestan-3-one + NADP+ (R07447, EC 1.3.1.22). Catalysed by steroid 5-alpha-reductase: 141647835.
22alpha-Hydroxy-5alpha-campestan-3-one <=> 3-Dehydro-6-deoxoteasterone. 22alpha-Hydroxy-5alpha-campestan-3-one + [Reduced NADPH---hemoprotein reductase] + Oxygen <=> 3-Dehydro-6-deoxoteasterone + [Oxidized NADPH---hemoprotein reductase] + H2O (R07791, EC 1.14.14.147). Catalysed by 3-epi-6-deoxocathasterone 23-monooxygenase: 141614217.
6-Deoxotyphasterol <=> 6-Deoxocastasterone. 6-Deoxotyphasterol + NADPH + H+ + Oxygen <=> 6-Deoxocastasterone + NADP+ + H2O (R07474, EC 1.14.-.-). Catalysed by typhasterol/6-deoxotyphasterol 2alpha-hydroxylase: 141591708.
GDP-mannose <=> GDP-L-galactose (R00889, EC 5.1.3.18). Catalysed by GDP-D-mannose 3', 5'-epimerase: 141647226.
beta-L-Galactose 1-phosphate <=> L-Galactose. beta-L-Galactose 1-phosphate + H2O <=> L-Galactose + Orthophosphate (R07674, EC 3.1.3.93). Catalysed by inositol-phosphate phosphatase / L-galactose 1-phosphate phosphatase: 141593105; inositol-phosphate phosphatase / L-galactose 1-phosphate phosphatase / histidinol-phosphatase: 141599340, 141605259.
L-Galactono-1,4-lactone <=> Ascorbate. L-Galactono-1,4-lactone + 2 Ferricytochrome c <=> Ascorbate + 2 Ferrocytochrome c + 2 H+ (R00640, EC 1.3.2.3). Catalysed by L-galactono-1,4-lactone dehydrogenase: 141600440.
Uroporphyrinogen III <=> Precorrin 2. 2 S-Adenosyl-L-methionine + Uroporphyrinogen III <=> 2 S-Adenosyl-L-homocysteine + Precorrin 2 (R03194, EC 2.1.1.107). Catalysed by uroporphyrin-III C-methyltransferase: 141642345.
Indoleglycerol phosphate <=> Indole. Indoleglycerol phosphate <=> Indole + D-Glyceraldehyde 3-phosphate (R02340, EC 4.2.1.20). Catalysed by tryptophan synthase alpha chain: 141652522; tryptophan synthase beta chain: 141612462.
S-Adenosyl-L-methionine <=> Nicotianamine. 3 S-Adenosyl-L-methionine <=> 3 5'-Methylthioadenosine + Nicotianamine (R00075, EC 2.5.1.43). Catalysed by nicotianamine synthase: 141639155.
ADP-glucose <=> Amylose. ADP-glucose + Amylose <=> ADP + Amylose (R02421, EC 2.4.1.21). Catalysed by starch synthase: 141606414.
Amylose <=> Starch (R02110, EC 2.4.1.18). Catalysed by 1,4-alpha-glucan branching enzyme: 141646831.
3-Methyl-2-oxobutanoic acid <=> 2-Dehydropantoate. 5,10-Methylenetetrahydrofolate + 3-Methyl-2-oxobutanoic acid + H2O <=> Tetrahydrofolate + 2-Dehydropantoate (R01226, EC 2.1.2.11). Catalysed by 3-methyl-2-oxobutanoate hydroxymethyltransferase: 141605056.
L-Aspartate <=> beta-Alanine. L-Aspartate <=> beta-Alanine + CO2 (R00489, EC 4.1.1.15). Catalysed by glutamate decarboxylase: 141622130.
Canthaxanthin <=> Phoenicoxanthin. Canthaxanthin + 2 Reduced ferredoxin + H+ + Oxygen <=> Phoenicoxanthin + 2 Oxidized ferredoxin + H2O (R07568, EC 1.14.15.24). Catalysed by beta-carotene 3-hydroxylase: 141606807.
Phoenicoxanthin <=> Astaxanthin. Phoenicoxanthin + 2 Reduced ferredoxin + H+ + Oxygen <=> Astaxanthin + 2 Oxidized ferredoxin + H2O (R07572, EC 1.14.15.24). Catalysed by beta-carotene 3-hydroxylase: 141606807.
Phenylpyruvate <=> L-Phenylalanine. L-Phenylalanine + 2-Oxoglutarate <=> Phenylpyruvate + L-Glutamate (R00694, EC 2.6.1.1, 2.6.1.5, 2.6.1.9). Catalysed by aspartate aminotransferase, chloroplastic: 141612241; tyrosine aminotransferase: 141599868; histidinol-phosphate aminotransferase: 141586261; aspartate aminotransferase, cytoplasmic: 141653581; aspartate aminotransferase, mitochondrial: 141616788.
Dihydrokaempferol <=> cis-3,4-Leucopelargonidin. cis-3,4-Leucopelargonidin + NADP+ <=> Dihydrokaempferol + NADPH + H+ (R03123, EC 1.1.1.219). Catalysed by bifunctional dihydroflavonol 4-reductase/flavanone 4-reductase: 141596488.
L-Glutamate + L-Cysteine => gamma-L-Glutamyl-L-cysteine. ATP + L-Glutamate + L-Cysteine <=> ADP + Orthophosphate + gamma-L-Glutamyl-L-cysteine (R00894, EC 6.3.2.2). Catalysed by glutamate---cysteine ligase: 141653779.
(S)-2,3-Epoxysqualene <=> Lupeol (R06466, EC 5.4.99.41). Catalysed by lupeol synthase: 141610971.
Campest-4-en-3-one <=> 5alpha-Campestan-3-one. Campest-4-en-3-one + NADPH + H+ <=> 5alpha-Campestan-3-one + NADP+ (R07429, EC 1.3.1.22). Catalysed by steroid 5-alpha-reductase: 141647835.
6-Deoxocathasterone <=> 6-Deoxoteasterone. 6-Deoxocathasterone + Oxygen <=> 6-Deoxoteasterone + H2O (R07448, EC 1.14.-.-). Catalysed by 3-epi-6-deoxocathasterone 23-monooxygenase: 141614217.
Cathasterone <=> Teasterone. Cathasterone + Oxygen + Reduced acceptor <=> Teasterone + H2O + Acceptor (R07431, EC 1.14.-.-). Catalysed by 3-epi-6-deoxocathasterone 23-monooxygenase: 141614217.
Typhasterol <=> Castasterone. Typhasterol + NADPH + H+ + Oxygen <=> Castasterone + NADP+ + H2O (R07470, EC 1.14.-.-). Catalysed by typhasterol/6-deoxotyphasterol 2alpha-hydroxylase: 141591708.
trans,trans-Farnesyl diphosphate <=> S-Farnesyl protein. trans,trans-Farnesyl diphosphate + Protein-cysteine <=> S-Farnesyl protein + Diphosphate (R09844, EC 2.5.1.58). Catalysed by protein farnesyltransferase subunit beta: 141647733; protein farnesyltransferase/geranylgeranyltransferase type-1 subunit alpha: 141656854.
S-Farnesyl protein <=> Protein C-terminal S-farnesyl-L-cysteine. S-Farnesyl protein + H2O <=> Protein C-terminal S-farnesyl-L-cysteine + Peptide (R09845, EC 3.4.24.84, 3.4.22.-). Catalysed by intramembrane prenyl-peptidase: 141647483.
Farnesylcysteine <=> 2-trans,6-trans-Farnesal. Farnesylcysteine + Oxygen + H2O <=> 2-trans,6-trans-Farnesal + L-Cysteine + Hydrogen peroxide (R09562, EC 1.8.3.5, 1.8.3.6). Catalysed by prenylcysteine oxidase / farnesylcysteine lyase: 141642878.
Protein C-terminal S-farnesyl-L-cysteine <=> Protein C-terminal S-farnesyl-L-cysteine methyl ester. Protein C-terminal S-farnesyl-L-cysteine + Methanol <=> Protein C-terminal S-farnesyl-L-cysteine methyl ester + H2O (R09846, EC 3.1.1.-). Catalysed by prenylcysteine alpha-carboxyl methylesterase: 141604744.
Acyl-carrier protein + Malonyl-CoA <=> Malonyl-[acyl-carrier protein]. Malonyl-CoA + Acyl-carrier protein <=> CoA + Malonyl-[acyl-carrier protein] (R01626, EC 2.3.1.39). Catalysed by [acyl-carrier-protein] S-malonyltransferase: 141591576.
Acetyl-CoA <=> Malonyl-CoA. ATP + Acetyl-CoA + HCO3- <=> ADP + Orthophosphate + Malonyl-CoA (R00742, EC 6.4.1.2). Catalysed by acetyl-CoA carboxylase carboxyl transferase subunit beta: accD (11541081); acetyl-CoA carboxylase biotin carboxyl carrier protein: 141652493; acetyl-CoA carboxylase / biotin carboxylase 1: 141586740.
Acetaldehyde <=> Acetate. Acetaldehyde + NAD+ + H2O <=> Acetate + NADH + H+ (R00710, EC 1.2.1.3). Catalysed by aldehyde dehydrogenase (NAD+): 141598612, 141642845; aldehyde dehydrogenase family 7 member A1: 141613649.
cis-beta-D-Glucosyl-2-hydroxycinnamate <=> cis-2-Hydroxycinnamate. cis-beta-D-Glucosyl-2-hydroxycinnamate + H2O <=> cis-2-Hydroxycinnamate + D-Glucose (R04998, EC 3.2.1.21). Catalysed by beta-glucosidase: 141591946; beta-glucosidase: 141637522, 141637559; beta-glucosidase: 141595968.
trans-Cinnamate <=> Cinnamoyl-CoA. ATP + trans-Cinnamate + CoA <=> AMP + Diphosphate + Cinnamoyl-CoA (R02255, EC 6.2.1.12). Catalysed by 4-coumarate--CoA ligase: 141634074.
p-Coumaroyl-CoA <=> p-Coumaroyl quinic acid. p-Coumaroyl-CoA + Quinate <=> CoA + p-Coumaroyl quinic acid (R07432, EC 2.3.1.133). Catalysed by shikimate O-hydroxycinnamoyltransferase: 141589653, 141638550, 141641924, 141656086.
Caffeoyl-CoA <=> Chlorogenate. Caffeoyl-CoA + Quinate <=> CoA + Chlorogenate (R01945, EC 2.3.1.133). Catalysed by shikimate O-hydroxycinnamoyltransferase: 141589653, 141638550, 141641924, 141656086.
Caffeoyl-CoA <=> Eriodictyol chalcone. Caffeoyl-CoA + 3 Malonyl-CoA <=> Eriodictyol chalcone + 4 CoA + 3 CO2 (R07988, EC 2.3.1.74). Catalysed by chalcone synthase: 141599124, 141628264.
Very-long-chain acyl-CoA + Malonyl-CoA <=> Very-long-chain 3-oxoacyl-CoA. Very-long-chain acyl-CoA + Malonyl-CoA <=> Very-long-chain 3-oxoacyl-CoA + CO2 + CoA (R10825, EC 2.3.1.199). Catalysed by 3-ketoacyl-CoA synthase: 141586708, 141586976, 141587045, 141594168, 141594782, 141596508, 141600092, 141607509, 141607878, 141611659, 141622988, 141642338, 141643152.
Malonyl-CoA <=> Dodecanoyl-[acyl-carrier protein]. Malonyl-CoA + Acetyl-CoA <=> Dodecanoyl-[acyl-carrier protein] (R11671). Catalysed by 3-oxoacyl-[acyl-carrier protein] reductase: 141602294, 141633194, 141642240; enoyl-[acyl-carrier protein] reductase I: 141657882; [acyl-carrier-protein] S-malonyltransferase: 141591576.
(9Z,12Z,15Z)-Octadecatrienoic acid <=> 9(S)-HPOT. (9Z,12Z,15Z)-Octadecatrienoic acid + Oxygen <=> 9(S)-HPOT (R07864, EC 1.13.11.12). Catalysed by lipoxygenase: 141591709, 141599322, 141599324, 141627321, 141647628.
9(S)-HPOT <=> 9,10-EOT. 9(S)-HPOT <=> 9,10-EOT + H2O (R07865, EC 4.2.1.92). Catalysed by hydroperoxide dehydratase: 141604713, 141642632.
9(S)-HPOT <=> 3,6-Nonadienal + 9-Oxononanoic acid. 9(S)-HPOT <=> 9-Oxononanoic acid + 3,6-Nonadienal (R07868). Catalysed by hydroperoxide lyase: 141619045.
13(S)-HPOT <=> 3-Hexenal + 12-Oxo-9(Z)-dodecenoic acid. 13(S)-HPOT <=> 12-Oxo-9(Z)-dodecenoic acid + 3-Hexenal (R07870). Catalysed by hydroperoxide lyase: 141619045.
3-Hexenal <=> 3-Hexenol. 3-Hexenal + NADH + H+ <=> 3-Hexenol + NAD+ (R10783, EC 1.1.1.1). Catalysed by alcohol dehydrogenase class-P: 141598804, 141605406.
Mandelonitrile <=> Hydrogen cyanide. Mandelonitrile <=> Hydrogen cyanide + Benzaldehyde (R01767, EC 4.1.2.10). Catalysed by (R)-mandelonitrile lyase: 141605663.
3-Cyano-L-alanine <=> L-Aspartate. 3-Cyano-L-alanine + 2 H2O <=> L-Aspartate + Ammonia (R00486, EC 3.5.5.4). Catalysed by beta-cyano-L-alanine hydratase/nitrilase: 141591633.
L-Aspartate <=> Oxaloacetate. L-Aspartate + 2-Oxoglutarate <=> Oxaloacetate + L-Glutamate (R00355, EC 2.6.1.1). Catalysed by aspartate aminotransferase, chloroplastic: 141612241; aspartate aminotransferase, cytoplasmic: 141653581; aspartate aminotransferase, mitochondrial: 141616788.
Oxaloacetate <=> Phosphoenolpyruvate. ATP + Oxaloacetate <=> ADP + Phosphoenolpyruvate + CO2 (R00341, EC 4.1.1.49). Catalysed by phosphoenolpyruvate carboxykinase (ATP): 141644250.
Pyruvate <=> Phosphoenolpyruvate. ATP + Pyruvate <=> ADP + Phosphoenolpyruvate (R00200, EC 2.7.1.40). Catalysed by pyruvate kinase: 141619132, 141652531, 141657302.
Pyruvate <=> Acetyl-CoA. Pyruvate + CoA + NAD+ <=> Acetyl-CoA + CO2 + NADH + H+ (R00209, EC 1.2.1.104). Catalysed by dihydrolipoyl dehydrogenase: 141606882, 141642439.
Phenylacetothiohydroximate <=> Benzyl-desulfoglucosinolate. UDP-glucose + Phenylacetothiohydroximate <=> UDP + Desulfoglucotropeolin (R03213, EC 2.4.1.195). Catalysed by N-hydroxythioamide S-beta-glucosyltransferase: 141598651.
Caffeate <=> Caffeoyl-CoA. ATP + Caffeate + CoA <=> AMP + Diphosphate + Caffeoyl-CoA (R01943, EC 6.2.1.12). Catalysed by 4-coumarate--CoA ligase: 141634074.
Caffeate <=> Ferulate. S-Adenosyl-L-methionine + Caffeate <=> S-Adenosyl-L-homocysteine + Ferulate (R03366, EC 2.1.1.68). Catalysed by caffeic acid 3-O-methyltransferase / acetylserotonin O-methyltransferase / flavone 3'-O-methyltransferase: 141609336, 141610804, 141610809, 141613140, 141622039.
Ferulate <=> Feruloyl-CoA. ATP + Ferulate + CoA <=> AMP + Diphosphate + Feruloyl-CoA (R02194, EC 6.2.1.12). Catalysed by 4-coumarate--CoA ligase: 141634074.
5-Hydroxyconiferyl alcohol <=> Sinapyl alcohol. 5-Hydroxyconiferyl alcohol + S-Adenosyl-L-methionine <=> Sinapyl alcohol + S-Adenosyl-L-homocysteine (R06577, EC 2.1.1.68). Catalysed by caffeic acid 3-O-methyltransferase / acetylserotonin O-methyltransferase / flavone 3'-O-methyltransferase: 141609336, 141610804, 141610809, 141613140, 141622039.
Sinapyl alcohol <=> Syringyl lignin (R03919, EC 1.11.1.7). Catalysed by peroxidase: 141589688, 141593077, 141594800, 141595933, 141596613, 141608912, 141623207, 141637982, 141649322, 141656058; peroxiredoxin 6: 141629313.
Ferulate <=> 5-Hydroxyferulic acid. Ferulate + NADPH + H+ + Oxygen <=> 5-Hydroxyferulic acid + NADP+ + H2O (R07440, EC 1.14.13.-). Catalysed by ferulate-5-hydroxylase: 141586904.
5-Hydroxyferulic acid <=> Sinapate. S-Adenosyl-L-methionine + 5-Hydroxyferulic acid <=> S-Adenosyl-L-homocysteine + Sinapate (R02379, EC 2.1.1.68). Catalysed by caffeic acid 3-O-methyltransferase / acetylserotonin O-methyltransferase / flavone 3'-O-methyltransferase: 141609336, 141610804, 141610809, 141613140, 141622039.
Sinapate <=> Sinapoyl-CoA. ATP + Sinapate + CoA <=> AMP + Diphosphate + Sinapoyl-CoA (R02221, EC 6.2.1.12). Catalysed by 4-coumarate--CoA ligase: 141634074.
5-Hydroxyferulic acid <=> 5-Hydroxyferuloyl-CoA. 5-Hydroxyferulic acid + CoA + ATP <=> 5-Hydroxyferuloyl-CoA + AMP + Diphosphate (R06583, EC 6.2.1.12). Catalysed by 4-coumarate--CoA ligase: 141634074.
L-Tyrosine <=> 3,4-Dihydroxy-L-phenylalanine. Oxygen + 2 L-Tyrosine <=> 2 3,4-Dihydroxy-L-phenylalanine (R00031, EC 1.10.3.1). Catalysed by polyphenol oxidase: 141596354, 141597553, 141644098.
3,4-Dihydroxy-L-phenylalanine <=> Dopamine. 3,4-Dihydroxy-L-phenylalanine <=> Dopamine + CO2 (R02080, EC 4.1.1.28). Catalysed by aromatic-L-amino-acid/L-tryptophan decarboxylase: 141592633.
Dopamine <=> 3,4-Dihydroxyphenylacetaldehyde. Dopamine + H2O + Oxygen <=> 3,4-Dihydroxyphenylacetaldehyde + Ammonia + Hydrogen peroxide (R04300, EC 1.4.3.21). Catalysed by primary-amine oxidase: 141587334, 141642305, 141644303.
L-Tyrosine <=> 3-(4-Hydroxyphenyl)pyruvate. L-Tyrosine + 2-Oxoglutarate <=> 3-(4-Hydroxyphenyl)pyruvate + L-Glutamate (R00734, EC 2.6.1.1, 2.6.1.5, 2.6.1.9). Catalysed by aspartate aminotransferase, chloroplastic: 141612241; tyrosine aminotransferase: 141599868; histidinol-phosphate aminotransferase: 141586261; aspartate aminotransferase, cytoplasmic: 141653581; aspartate aminotransferase, mitochondrial: 141616788.
L-Tyrosine <=> Tyramine. L-Tyrosine <=> Tyramine + CO2 (R00736, EC 4.1.1.28). Catalysed by aromatic-L-amino-acid/L-tryptophan decarboxylase: 141592633.
Caffeyl alcohol <=> Coniferyl alcohol. Caffeyl alcohol + S-Adenosyl-L-methionine <=> Coniferyl alcohol + S-Adenosyl-L-homocysteine (R06575, EC 2.1.1.68). Catalysed by caffeic acid 3-O-methyltransferase / acetylserotonin O-methyltransferase / flavone 3'-O-methyltransferase: 141609336, 141610804, 141610809, 141613140, 141622039.
Coniferyl alcohol <=> Coniferin. UDP-glucose + Coniferyl alcohol <=> UDP + Coniferin (R02594, EC 2.4.1.111). Catalysed by coniferyl-alcohol glucosyltransferase: 141622158.
Coniferyl alcohol <=> Guaiacyl lignin (R02596, EC 1.11.1.7). Catalysed by peroxidase: 141589688, 141593077, 141594800, 141595933, 141596613, 141608912, 141623207, 141637982, 141649322, 141656058; peroxiredoxin 6: 141629313.
Coniferyl alcohol <=> 5-Hydroxyconiferyl alcohol. Coniferyl alcohol + NADPH + H+ + Oxygen <=> 5-Hydroxyconiferyl alcohol + NADP+ + H2O (R06573, EC 1.14.13.-). Catalysed by ferulate-5-hydroxylase: 141586904.
Caffeic aldehyde <=> Coniferyl aldehyde. Caffeic aldehyde + S-Adenosyl-L-methionine <=> Coniferyl aldehyde + S-Adenosyl-L-homocysteine (R06574, EC 2.1.1.68). Catalysed by caffeic acid 3-O-methyltransferase / acetylserotonin O-methyltransferase / flavone 3'-O-methyltransferase: 141609336, 141610804, 141610809, 141613140, 141622039.
4-Coumaryl alcohol <=> 4-Hydroxycinnamyl alcohol 4-D-glucoside. UDP-glucose + 4-Coumaryl alcohol <=> UDP + 4-Hydroxycinnamyl alcohol 4-D-glucoside (R04005, EC 2.4.1.111). Catalysed by coniferyl-alcohol glucosyltransferase: 141622158.
4-Coumaryl alcohol <=> p-Hydroxyphenyl lignin (R04007, EC 1.11.1.7). Catalysed by peroxidase: 141589688, 141593077, 141594800, 141595933, 141596613, 141608912, 141623207, 141637982, 141649322, 141656058; peroxiredoxin 6: 141629313.
5-O-Caffeoylshikimic acid <=> Caffeate. 5-O-Caffeoylshikimic acid + H2O <=> Caffeate + Shikimate (R10701, EC 3.1.1.-). Catalysed by caffeoylshikimate esterase: 141611948, 141642598.
Geranylgeranyl diphosphate <=> all-trans-Nonaprenyl diphosphate. Geranylgeranyl diphosphate + 5 Isopentenyl diphosphate <=> all-trans-Nonaprenyl diphosphate + 5 Diphosphate (R09251, EC 2.5.1.85). Catalysed by all-trans-nonaprenyl-diphosphate synthase: 141656289.
all-trans-Neurosporene <=> beta-Zeacarotene (R04801, EC 5.5.1.19). Catalysed by lycopene beta-cyclase: 141641993.
Dimethylallyl diphosphate <=> N6-(delta2-Isopentenyl)-adenosine 5'-monophosphate. Dimethylallyl diphosphate + AMP <=> Diphosphate + N6-(delta2-Isopentenyl)-adenosine 5'-monophosphate (R04038, EC 2.5.1.27). Catalysed by adenylate dimethylallyltransferase (cytokinin synthase): 141619042, 141621451.
N6-(delta2-Isopentenyl)-adenosine 5'-monophosphate <=> trans-Zeatin riboside monophosphate. N6-(delta2-Isopentenyl)-adenosine 5'-monophosphate + [Reduced NADPH---hemoprotein reductase] + Oxygen <=> trans-Zeatin riboside monophosphate + [Oxidized NADPH---hemoprotein reductase] + H2O (R08055). Catalysed by cytokinin trans-hydroxylase: 141630779.
N6-(Delta2-Isopentenyl)-adenine <=> Adenine. N6-(Delta2-Isopentenyl)-adenine + H2O + Acceptor <=> Adenine + 3-Methyl-2-butenal + Reduced acceptor (R05708, EC 1.5.99.12). Catalysed by cytokinin dehydrogenase: 141640366.
Dimethylallyl diphosphate <=> Isopentenyladenosine-5'-triphosphate. Dimethylallyl diphosphate + ATP <=> Isopentenyladenosine-5'-triphosphate + Diphosphate (R08051, EC 2.5.1.112). Catalysed by adenylate dimethylallyltransferase (cytokinin synthase): 141619042, 141621451.
Isopentenyladenosine-5'-triphosphate <=> trans-Zeatin riboside triphosphate. Isopentenyladenosine-5'-triphosphate + [Reduced NADPH---hemoprotein reductase] + Oxygen <=> trans-Zeatin riboside triphosphate + [Oxidized NADPH---hemoprotein reductase] + H2O (R08053). Catalysed by cytokinin trans-hydroxylase: 141630779.
Dimethylallyl diphosphate <=> 1-Hydroxy-2-methyl-2-butenyl 4-diphosphate. Dimethylallyl diphosphate + 2 Oxidized ferredoxin + H2O <=> 1-Hydroxy-2-methyl-2-butenyl 4-diphosphate + 2 Reduced ferredoxin + 2 H+ (R08210, EC 1.17.7.4). Catalysed by 4-hydroxy-3-methylbut-2-en-1-yl diphosphate reductase: 141611225.
2-Oxoglutarate <=> Succinyl-CoA. 2-Oxoglutarate + CoA + NAD+ <=> Succinyl-CoA + CO2 + NADH + H+ (R08549, EC 1.2.1.105). Catalysed by dihydrolipoyl dehydrogenase: 141606882, 141642439; 2-oxoglutarate dehydrogenase E2 component (dihydrolipoamide succinyltransferase): 141642546.
L-Glutamate <=> N-Acetyl-L-glutamate. Acetyl-CoA + L-Glutamate <=> CoA + N-Acetyl-L-glutamate (R00259, EC 2.3.1.1). Catalysed by amino-acid N-acetyltransferase: 141639304.
Protoporphyrin <=> Magnesium protoporphyrin. ATP + Protoporphyrin + Magnesium cation + H2O <=> ADP + Orthophosphate + Magnesium protoporphyrin + 2 H+ (R03877, EC 6.6.1.1). Catalysed by magnesium chelatase subunit H: 141600483; magnesium chelatase subunit D: 141657805; magnesium chelatase subunit I: 141596146.
Magnesium protoporphyrin <=> Magnesium protoporphyrin monomethyl ester. S-Adenosyl-L-methionine + Magnesium protoporphyrin <=> S-Adenosyl-L-homocysteine + Magnesium protoporphyrin monomethyl ester (R04237, EC 2.1.1.11). Catalysed by magnesium-protoporphyrin O-methyltransferase: 141653323.
Heme <=> Heme O. Heme + H2O + trans,trans-Farnesyl diphosphate <=> Heme O + Diphosphate (R07411, EC 2.5.1.141). Catalysed by heme o synthase: 141592385.
Heme O <=> Heme A. Heme O + H2O + 2 Acceptor <=> Heme A + 2 Reduced acceptor (R07412, EC 1.17.99.9). Catalysed by heme a synthase: 141643828.
Heme <=> Biliverdin. Heme + 6 Reduced ferredoxin + 3 Oxygen + 6 H+ <=> Biliverdin + Fe2+ + CO + 6 Oxidized ferredoxin + 3 H2O (R11579, EC 1.14.15.20). Catalysed by heme oxygenase (biliverdin-producing, ferredoxin): 141606004.
3-Phospho-D-glycerate <=> 3-Phosphonooxypyruvate. 3-Phospho-D-glycerate + NAD+ <=> 3-Phosphonooxypyruvate + NADH + H+ (R01513, EC 1.1.1.95). Catalysed by D-3-phosphoglycerate dehydrogenase / 2-oxoglutarate reductase: 141611614.
L-Serine <=> Pyruvate. L-Serine <=> Pyruvate + Ammonia (R00220, EC 4.3.1.19). Catalysed by threonine dehydratase: 141600300.
L-Serine <=> O-Phospho-L-serine. O-Phospho-L-serine + H2O <=> L-Serine + Orthophosphate (R00582, EC 3.1.3.3). Catalysed by phosphoserine phosphatase: 141653255.
O-Phospho-L-serine <=> 3-Phosphonooxypyruvate. O-Phospho-L-serine + 2-Oxoglutarate <=> 3-Phosphonooxypyruvate + L-Glutamate (R04173, EC 2.6.1.52). Catalysed by phosphoserine aminotransferase: 141622260.
L-Cystathionine <=> L-Homocysteine. L-Cystathionine + H2O <=> L-Homocysteine + Ammonia + Pyruvate (R01286, EC 4.4.1.13). Catalysed by cysteine-S-conjugate beta-lyase: 141641994.
4-Methylthiobutylthiohydroximate <=> 3-Methylthiopropyl-desulfoglucosinolate. 4-Methylthiobutylthiohydroximate + UDP-glucose <=> 3-Methylthiopropyl-desulfoglucosinolate + UDP (R08668, EC 2.4.1.195). Catalysed by N-hydroxythioamide S-beta-glucosyltransferase: 141598651.
2-Phospho-D-glycerate <=> Phosphoenolpyruvate. 2-Phospho-D-glycerate <=> Phosphoenolpyruvate + H2O (R00658, EC 4.2.1.11). Catalysed by enolase 1/2/3: 141647620, 141653284.
2-Phospho-D-glycerate <=> 3-Phospho-D-glycerate (R01518, EC 5.4.2.12). Catalysed by 2,3-bisphosphoglycerate-independent phosphoglycerate mutase: 141592231.
Ammonia <=> L-Glutamine. L-Glutamine + H2O <=> L-Glutamate + Ammonia (R00256, EC 6.3.5.5). Catalysed by carbamoyl-phosphate synthase large subunit: 141605150; carbamoyl-phosphate synthase small subunit: 141606310.
Links sn-Glycerol 3-phosphate and Glycerol. sn-Glycerol 3-phosphate + H2O <=> Glycerol + Orthophosphate (R00841, EC 3.1.3.21). Catalysed by (DL)-glycerol-3-phosphatase: 141592435.
ADP <=> ATP. ATP + H2O <=> ADP + Orthophosphate (R00086, EC 3.6.1.15, 3.6.1.5). Catalysed by apyrase: 141644149; nucleoside-triphosphatase: 141642308; apyrase: 141612004.
Links D-Glyceraldehyde and D-Glycerate. D-Glyceraldehyde + NAD+ + H2O <=> D-Glycerate + NADH + H+ (R01752, EC 1.2.1.3). Catalysed by aldehyde dehydrogenase (NAD+): 141598612, 141642845; aldehyde dehydrogenase family 7 member A1: 141613649.
1,2-Diacyl-sn-glycerol <=> Phosphatidate. Phosphatidate + H2O <=> 1,2-Diacyl-sn-glycerol + Orthophosphate (R02239, EC 3.1.3.4). Catalysed by phosphatidate phosphatase LPIN: 141592221.
Phosphatidylethanolamine <=> Phosphatidate. Phosphatidylethanolamine + H2O <=> Ethanolamine + Phosphatidate (R02051, EC 3.1.4.4). Catalysed by phospholipase D3/4: 141611668.
Phosphatidylcholine <=> Phosphatidate. Phosphatidylcholine + H2O <=> Phosphatidate + Choline (R01310, EC 3.1.4.4). Catalysed by phospholipase D3/4: 141611668.
Phosphatidylcholine <=> 1,2-Diacyl-sn-glycerol. Phosphatidylcholine + H2O <=> 1,2-Diacyl-sn-glycerol + Choline phosphate (R01312, EC 3.1.4.3). Catalysed by phospholipase C: 141596494, 141602111, 141615663, 141619309.

This pathway is Biosynthesis of secondary metabolites - Silene latifolia (white campion).
KEGG pathway slaf01110
